Pentose phosphate pathway in Streptococcus mutans NVAB
Subsystem of AGORA2 Streptococcus mutans NVAB, a genome-scale metabolic model of Streptococcus mutans NVAB, version 2.01. It holds 13 reactions and 15 genes.

1. ATP:Sedoheptulose 1-Phosphotransferase (HMR_9800), EC 2.7.1.3
   Sedoheptulose + ATP <-> Sedoheptulose 1-phosphate + ADP + H+  (cytosol)
   Genes: SMU53_RS04565

2. Phosphopentomutase (PPM), EC 5.4.2.-, 5.4.2.2, 5.4.2.7
   alpha-D-Ribose 1-phosphate <-> alpha-D-Ribose 5-phosphate  (cytosol)
   Genes: I6L88_RS03340 [WP_002279978.1] or SMU53_RS07440

3. Phosphoribosylpyrophosphate Synthetase (PRPPS), EC 2.7.6.1
   ATP + alpha-D-Ribose 5-phosphate <-> AMP + H+ + 5-Phospho-alpha-D-ribose 1-diphosphate  (cytosol)
   Genes: SMU53_RS00915 or SMU53_RS08195

4. Ribose-5-Phosphate Isomerase (RPI), EC 5.3.1.6
   alpha-D-Ribose 5-phosphate <-> D-ribulose 5-phosphate(2-)  (cytosol)
   Genes: 857140.3.397_39.peg

5. Ribulose 5-Phosphate 3-Epimerase (RPE), EC 5.1.3.1
   D-ribulose 5-phosphate(2-) <-> D-xylulose 5-phosphate(2-)  (cytosol)
   Genes: (rpe [WP_002265775.1] or SMU53_RS02270) or (SMU53_RS08965 or I6L88_RS02405 [WP_002279906.1])

6. Transketolase (TKT1), EC 2.2.1.1
   alpha-D-Ribose 5-phosphate + D-xylulose 5-phosphate(2-) <-> Glyceraldehyde 3-phosphate + Sedoheptulose 7-phosphate  (cytosol)
   Genes: 857140.3.1393_42.peg

7. 2-Deoxy-D-ribose-5-phosphate acetaldehyde-lyase (DRPAr), EC 4.1.2.4
   2-deoxy-D-ribose 5-phosphate(2-) <-> Acetaldehyde + Glyceraldehyde 3-phosphate  (cytosol)
   Genes: SMU53_RS04550

8. Transketolase (TKT2), EC 2.2.1.1
   D-Erythrose 4-phosphate + D-xylulose 5-phosphate(2-) <-> D-Fructose 6-phosphate + Glyceraldehyde 3-phosphate  (cytosol)
   Genes: 857140.3.1393_42.peg

9. ATPSedoheptulose 7-phosphate 1-phosphotransferase (PFK_3), EC 2.7.1.11
   ATP + Sedoheptulose 7-phosphate -> ADP + H+ + Sedoheptulose 1,7-bisphosphate  (cytosol)
   Genes: SMU53_RS04840

10. Sedoheptulose 1,7-bisphosphate D-glyceraldehyde-3-phosphate-lyase (FBA3), EC 4.1.2.13
   Sedoheptulose 1,7-bisphosphate <-> Dihydroxyacetone phosphate + D-Erythrose 4-phosphate  (cytosol)
   Genes: SMU53_RS01785 or SMU53_RS08370

11. Xylitol Dehydrogenase (D-Xyulose-Forming) (XYLTD_Dr), EC 1.1.1.9
   NAD+ + xylitol <-> H+ + NADH + D-xylulose  (cytosol)

12. Xylulokinase (XYLK), EC 2.7.1.17
   ATP + D-xylulose -> ADP + H+ + D-xylulose 5-phosphate(2-)  (cytosol)

13. 2-Deoxy-D-Ribose 1-Phosphate 1, 5-Phosphomutase Ec:5.4.2.7 (r0570)
   2-Deoxy-D-ribose 1-phosphate <-> 2-deoxy-D-ribose 5-phosphate(2-)  (cytosol)
   Genes: I6L88_RS03340 [WP_002279978.1] or SMU53_RS07440

Genes: SMU53_RS04550, SMU53_RS01785, SMU53_RS08370, SMU53_RS04565, SMU53_RS04840, I6L88_RS03340, SMU53_RS07440, SMU53_RS00915, SMU53_RS08195, rpe, SMU53_RS02270, SMU53_RS08965, I6L88_RS02405, 857140.3.397_39.peg, 857140.3.1393_42.peg